Phosphatidylethanolamine Biosynthesis PE(22:6(4Z,7Z,10Z,13Z,16Z,19Z)/20:3(8Z,11Z,14Z)) (PW133375)

Organism: Mus musculus
Category: Metabolic
Propagated by homology from PW016697

Description:
Phosphatidylethanolamines (PE) are a class of phospholipids that incorporate a phosphoric acid headgroup into a diacylglycerol backbone. They are the second most abundant phospholipid in eukaryotic cell membranes, and contrary to phosphatidylcholine, it is concentrated with phosphatidylserine in the cell membrane's inner leaflet. In Homo sapiens, there exist two phosphatidylethanolamine biosynthesis pathways. In the visualization, all enzymes that are dark green in colour are membrane-localized. The first pathway synthesizes phosphatidylethanolamine from ethanolamine via the Kennedy pathway. First, the cytosol-localized enzyme choline/ethanolamine kinase catalyzes the conversion of choline into phosphocholine. Second, choline-phosphate cytidylyltransferase, localized to the endoplasmic reticulum membrane, catalyzes the conversion of phosphocholine to CDP-choline. Last, choline/ethanolaminephosphotransferase catalyzes phosphatidylcholine biosynthesis from CDP-choline. It requires either magnesium or manganese ions as cofactors. Phosphatidylethanolamine is also synthesized from phosphatidylserine at the mitochondrial inner membrane by phosphatidylserine decarboxylase. Phosphatidylserine, itself, is synthesized using a base-exchange reaction with phosphatidylcholine. This reaction is catalyzed by phosphatidylserine synthase which is located in the endoplasmic reticulum membrane.

Reactions among these elements:
1. Ethanolamine + Adenosine triphosphate => O-Phosphoethanolamine + Adenosine diphosphate + Hydrogen Ion; enzyme: Choline/ethanolamine kinase (Chka)
2. Cytidine triphosphate + O-Phosphoethanolamine => Pyrophosphate + CDP-ethanolamine; enzyme: Ethanolamine-phosphate cytidylyltransferase (Pcyt2)
3. CDP-ethanolamine + DG(22:6(4Z,7Z,10Z,13Z,16Z,19Z)/20:3(8Z,11Z,14Z)/0:0) => Cytidine monophosphate + PE(22:6(4Z,7Z,10Z,13Z,16Z,19Z)/20:3(8Z,11Z,14Z)); enzyme: Choline/ethanolaminephosphotransferase
4. PC(22:6(4Z,7Z,10Z,13Z,16Z,19Z)/20:3(8Z,11Z,14Z)) + L-Serine => Choline + PS(22:6(4Z,7Z,10Z,13Z,16Z,19Z)/20:3(8Z,11Z,14Z)); enzyme: Phosphatidylserine synthase
5. PS(22:6(4Z,7Z,10Z,13Z,16Z,19Z)/20:3(8Z,11Z,14Z)) => PE(22:6(4Z,7Z,10Z,13Z,16Z,19Z)/20:3(8Z,11Z,14Z)) + Carbon dioxide; enzyme: Phosphatidylserine decarboxylase

Proteins:
Ethanolamine-phosphate cytidylyltransferase (Pcyt2, Q922E4)

Metabolites:
Adenosine diphosphate; Adenosine triphosphate; Carbon dioxide; CDP-ethanolamine; Choline; Cytidine monophosphate; Cytidine triphosphate; DG(22:6(4Z,7Z,10Z,13Z,16Z,19Z)/20:3(8Z,11Z,14Z)/0:0); Ethanolamine; Hydrogen Ion; L-Serine; O-Phosphoethanolamine; PC(22:6(4Z,7Z,10Z,13Z,16Z,19Z)/20:3(8Z,11Z,14Z)); PE(22:6(4Z,7Z,10Z,13Z,16Z,19Z)/20:3(8Z,11Z,14Z)); Phosphatidylcholine; PS(22:6(4Z,7Z,10Z,13Z,16Z,19Z)/20:3(8Z,11Z,14Z)); Pyrophosphate